One subsystem of AGORA 1.03 Bacillus atrophaeus ATCC 49822-1, a genome-scale metabolic model of Bacillus atrophaeus ATCC 49822-1: 9 reactions and 9 genes.

- L-3-Aminobutyryl-CoA + proton → crotonoyl-CoA(4-) + Ammonium in the cytosol. 3-aminobutyryl-CoA ammonia-lyase, encoded by g.3133.peg.352.
- N2-Acetyl-L-aminoadipyl-delta-phosphate + Nicotinamide adenine dinucleotide phosphate - reduced → N2-Acetyl-L-aminoadipate semialdehyde + Nicotinamide adenine dinucleotide phosphate + hydrogenphosphate in the cytosol. Lysine biosynthesis AAA pathway 2/AcetylCoA to Lysine, encoded by g.3133.peg.1671.
- 2-Oxoglutarate + N6-Acetyl-LL-2,6-diaminoheptanedioate ⇌ N Acetyl L 2 amino 6 oxopimelate + L-glutamate(1-) in the cytosol. Acetyl-L,L-diaminopimelate aminotransferase, encoded by g.3133.peg.1490.
- Water + N6-Acetyl-LL-2,6-diaminoheptanedioate → LL-2,6-Diaminoheptanedioate + acetate in the cytosol. N-acetyl-L,L-diaminopimelate deacetylase irreversible, encoded by g.3133.peg.1835.
- LL-2,6-Diaminoheptanedioate ⇌ meso-2,6-Diaminoheptanedioate in the cytosol. diaminopimelate epimerase (EC 5.1.1.7), encoded by g.3133.peg.1252.
- meso-2,6-Diaminoheptanedioate + proton → carbon dioxide + L-lysinium(1+) in the cytosol. diaminopimelate decarboxylase (EC 4.1.1.20), encoded by g.3133.peg.74.
- L-lysinium(1+) ⇌ (3S)-3,6-Diaminohexanoate in the cytosol. Lysine 2,3-aminomutase (EC 5.4.3.2), encoded by g.3133.peg.1370.
- proton + L-lysinium(1+) → 1,5-Diaminopentane + carbon dioxide in the cytosol. lysine decarboxylase (EC 4.1.1.18), encoded by g.3133.peg.1673 or g.3133.peg.3536.
- L-2-Amino-6-oxopimelate → Water + proton + 2,3,4,5-Tetrahydrodipicolinate in the cytosol. L-2-Amino-6-oxopimelate conversion to 2,3,4,5-Tetrahydrodipicolinate (spontaneous), encoded by unknown gene.

Genes: g.3133.peg.352, g.3133.peg.1671, g.3133.peg.1490, g.3133.peg.1835, g.3133.peg.74, g.3133.peg.1252, g.3133.peg.1370, g.3133.peg.1673, g.3133.peg.3536

Subsystem: Lysine metabolism